mbry_drift_model_from_modelseed (xinlia/BuildGEM): Glycerophospholipid metabolism
Organism: Methylocystis bryophila
4 reactions and 4 genes.
The model file names no subsystems; reactions are grouped by the subsystem or pathway that their identifiers have in BiGG, VMH, KEGG or MetaCyc, so a group may be only a fragment of its pathway.

1. ethanolamine ammonia-lyase (acetaldehyde-forming) (rxn00539_c0), EC 4.3.1.7
   Aminoethanol → NH3 + Acetaldehyde  (cytosol)
   Genes: BDV37569.1 or BDV37568.1

2. sn-Glycerol-3-phosphate:NADP+ 2-oxidoreductase (rxn00612_c0), EC 1.1.1.94
   NADP + Glycerol-3-phosphate ⇌ NADPH + H+ + Glycerone-phosphate  (cytosol)
   Genes: BDV40611.1

3. sn-Glycerol-3-phosphate:NAD+ 2-oxidoreductase (rxn00611_c0), EC 1.1.1.8, 1.1.1.94
   NAD + Glycerol-3-phosphate ⇌ NADH + H+ + Glycerone-phosphate  (cytosol)
   Genes: BDV40611.1

4. sn-Glycerol-3-phosphate:(acceptor) 2-oxidoreductase (rxn00616_c0), EC 1.1.5.3, 1.1.99.5
   FAD + H+ + Glycerol-3-phosphate ⇌ Glycerone-phosphate + FADH2  (cytosol)
   Genes: BDV40167.1